One subsystem of Model Exported from COBRA Toolbox (emilpaulitz/PCM), a genome-scale metabolic model of an organism or community that the file does not name: 4 reactions and 4 genes.

reaction | equation | compartment | EC | gene rule | PMID
R5P diphosphokinase | Adenosine 5-triphosphate + D-Ribose 5-phosphate + 0.0332708 prot_G00233 => Adenosine 5-monophosphate + H+, proton + 5-Phosphoribosyl 1-pyrophosphate | chloroplast | 2.7.6.1 | ATBay_0_1G19700 | -
R5P diphosphokinase | Adenosine 5-triphosphate + D-Ribose 5-phosphate + 0.0322428 prot_G00345 => Adenosine 5-monophosphate + H+, proton + 5-Phosphoribosyl 1-pyrophosphate | chloroplast | 2.7.6.1 | ATBay_0_1G39110 | -
R5P diphosphokinase | Adenosine 5-triphosphate + D-Ribose 5-phosphate + 0.0325179 prot_G00571 => Adenosine 5-monophosphate + H+, proton + 5-Phosphoribosyl 1-pyrophosphate | chloroplast | 2.7.6.1 | ATBay_0_2G34700 | -
R5P diphosphokinase | Adenosine 5-triphosphate + D-Ribose 5-phosphate + 0.0317078 prot_G00417 => Adenosine 5-monophosphate + H+, proton + 5-Phosphoribosyl 1-pyrophosphate | chloroplast | 2.7.6.1 | ATBay_0_2G43840 | -

Genes: ATBay_0_1G19700, ATBay_0_1G39110, ATBay_0_2G34700, ATBay_0_2G43840

Subsystem: PRPP synthesis